SRR9219907.asm1 (Gibbons-Lab/2021_microbiome_course_data): Phosphate and sulfur
Organism: an organism or community that the file does not name
8 reactions and 3 genes.
The model file names no subsystems; reactions are grouped by the subsystem or pathway that their identifiers have in BiGG, VMH, KEGG or MetaCyc, so a group may be only a fragment of its pathway.

reaction | equation | compartment | EC | gene rule | PMID
FMN dependent monooxygenase  ethanesulfonate | Ethanesulfonate + Flavin mononucleotide reduced C17H21N4O9P + O2 -> Acetaldehyde + FMN C17H19N4O9P + H2O + H+ + Sulfite | cytosol | - | k141_55_27 | -
Sulfite reductase  NADPH2 | 3 H2O + Hydrogen sulfide + 3 Nicotinamide adenine dinucleotide phosphate <-> 5 H+ + 3 Nicotinamide adenine dinucleotide phosphate - reduced + Sulfite | cytosol | 1.8.1.2 | k141_1015_15 or k141_1015_16 | -
FMN dependent monooxygenase  butanesulfonate | Butanesulfonate + Flavin mononucleotide reduced C17H21N4O9P + O2 -> Butanal + FMN C17H19N4O9P + H2O + H+ + Sulfite | cytosol | - | k141_55_27 | -
FMN dependent monooxygenase  hexanesulfonate | Flavin mononucleotide reduced C17H21N4O9P + Hexanesulfonate + O2 -> FMN C17H19N4O9P + H2O + H+ + Hexanal + Sulfite | cytosol | - | k141_55_27 | -
FMN dependent monooxygenase  taurine | Flavin mononucleotide reduced C17H21N4O9P + O2 + Taurine -> Aminoacetaldehyde C2H5NO + FMN C17H19N4O9P + H2O + H+ + Sulfite | cytosol | - | k141_55_27 | -
FMN dependent monooxygenase  sulfoacetate | Flavin mononucleotide reduced C17H21N4O9P + O2 + Sulfoacetate -> FMN C17H19N4O9P + Glyoxylate + H2O + H+ + Sulfite | cytosol | - | k141_55_27 | -
FMN dependent monooxygenase  isethionate | Flavin mononucleotide reduced C17H21N4O9P + Isethionate + O2 -> FMN C17H19N4O9P + Glycolaldehyde + H2O + H+ + Sulfite | cytosol | - | k141_55_27 | -
FmnRD dependent monooxygenase  methanesulfonate | Flavin mononucleotide reduced C17H21N4O9P + Methanesulfonate + O2 -> Formaldehyde + FMN C17H19N4O9P + H2O + H+ + Sulfite | cytosol | - | k141_55_27 | -